Nicotinate and nicotinamide metabolism - Leptolyngbya sp. BL0902
KEGG pathway lepb00760
Organism: Leptolyngbya sp. BL0902 (Prokaryotes > Bacteria > Cyanobacteriota > Leptolyngbya)
Projected from a reference pathway through KEGG orthologs, so not all of it need apply to this organism.
Only part of this genome's gene assignments is listed here.
Class: Metabolism > Metabolism of cofactors and vitamins

Reactions
- Quinolinate => Nicotinate D-ribonucleotide. Nicotinate D-ribonucleotide + Diphosphate + CO2 <=> Quinolinate + 5-Phospho-alpha-D-ribose 1-diphosphate (R03348, EC 2.4.2.19). Catalysed by nicotinate-nucleotide pyrophosphorylase (carboxylating): GFS31_38930.
- NAD+ <=> NADP+. NADPH + NAD+ + H+ <=> NADP+ + NADH + H+ (R13176, EC 7.1.1.1). Catalysed by proton-translocating NAD(P)+ transhydrogenase subunit beta: GFS31_37180.
